Valine, leucine, and isoleucine metabolism in Bacillus cereus BDRD Cer4
Subsystem of AGORA2 Bacillus cereus BDRD Cer4, a genome-scale metabolic model of Bacillus cereus BDRD Cer4, version 2.01. It holds 45 reactions and 60 genes.

- 2-methylbutanoyl-CoA(4-) + dihydrolipoamide ⇌ S-(2-Methylbutanoyl)-dihydrolipoamide + Coenzyme A in the cytosol. (S)-2-methylbutanoyl-CoA:enzyme N6-(dihydrolipoyl)lysine S-(2-methylbutanoyl)transferase (EC 2.3.1.168), encoded by BCERE0015_RS19955.
- dihydrolipoamide + Isovaleryl-CoA ⇌ S-(2-Methylbutanoyl)-dihydrolipoamide + Coenzyme A in the cytosol. 3-methylbutanoyl-CoA:enzyme N6-(dihydrolipoyl)lysine (EC 2.3.1.168), encoded by BCERE0015_RS19955.
- 2-Methyl-1-hydroxybutyl-TPP + lipoamide ⇌ S-(2-Methylbutanoyl)-dihydrolipoamide + Thiamine diphosphate in the cytosol. LPAMMBT2 (EC 1.2.4.4), encoded by BCERE0015_RS19945 and BCERE0015_RS19950.
- 3-methyl-2-oxobutanoate + proton + Thiamine diphosphate → 2-Methyl-1-hydroxypropyl-TPP + Carbon dioxide in the cytosol. Branched-chain alpha-keto acid dehydrogenase, E1 component, beta subunit (EC 1.2.4.4), encoded by BCERE0015_RS19945 and BCERE0015_RS19950.
- 2-Methyl-1-hydroxypropyl-TPP + lipoamide ⇌ S-(2-Methylpropanoyl)-dihydrolipoamide + Thiamine diphosphate in the cytosol. LPAMMPT (EC 1.2.4.4), encoded by BCERE0015_RS19945 and BCERE0015_RS19950.
- dihydrolipoamide + isobutyryl-CoA(4-) ⇌ S-(2-Methylpropanoyl)-dihydrolipoamide + Coenzyme A in the cytosol. 2-methylpropanoyl-coa[c]:enzyme N6-(dihydrolipoyl)lysine (EC 2.3.1.168), encoded by BCERE0015_RS19955.
- 3-methyl-2-oxopentanoate + proton + Thiamine diphosphate → 2-Methyl-1-hydroxybutyl-TPP + Carbon dioxide in the cytosol. 3 methyl 2 oxopentanoate decarboxylase (EC 1.2.4.4), encoded by BCERE0015_RS19945 and BCERE0015_RS19950.
- 4-methyl-2-oxopentanoate + proton + Thiamine diphosphate → 3-Methyl-1-hydroxybutyl-TPP + Carbon dioxide in the cytosol. 4-methyl-2-oxopentanoate decarboxylase (EC 1.2.4.4), encoded by BCERE0015_RS19950 and BCERE0015_RS19945.
- 3-Methyl-1-hydroxybutyl-TPP + lipoamide ⇌ S-(3-Methylbutanoyl)-dihydrolipoamide + Thiamine diphosphate in the cytosol. LPAMMBT (EC 1.2.4.4), encoded by BCERE0015_RS19950 and BCERE0015_RS19945.
- 2-Oxobutanoate + Hydroxy ethyl Thiamin diphosphate ⇌ (S)-2-Aceto-2-hydroxybutanoate + Thiamine diphosphate in the cytosol. (S)-2-Aceto-2-hydroxybutanoate pyruvate-lyase (carboxylating) (EC 2.2.1.6), encoded by 526978.3.1206_6.peg or 526978.3.1207_7.peg or 526978.3.1607_7.peg or 526978.3.1608_6.peg.
- (S)-2-Aceto-2-hydroxybutanoate ⇌ (R)-3-Hydroxy-3-methyl-2-oxopentanoate in the cytosol. (S)-2-Aceto-2-hydroxybutanoate isomerase (EC 1.1.1.86, 5.4.99.3), encoded by (BCERE0015_RS06750 or BCERE0015_RS08340) or (BCERE0015_RS06750 or BCERE0015_RS08340).
- (R)-2,3-Dihydroxy-3-methylpentanoate + Nicotinamide adenine dinucleotide phosphate ⇌ (R)-3-Hydroxy-3-methyl-2-oxopentanoate + proton + Nicotinamide adenine dinucleotide phosphate - reduced in the cytosol. (R)-2,3-Dihydroxy-3-methylpentanoate:NADP+ oxidoreductase (EC 1.1.1.86), encoded by (BCERE0015_RS06750 or BCERE0015_RS08340) or (BCERE0015_RS08340 or BCERE0015_RS06750).
- (S)-2-Aceto-2-hydroxybutanoate + proton + Nicotinamide adenine dinucleotide phosphate - reduced ⇌ (R)-2,3-Dihydroxy-3-methylpentanoate + Nicotinamide adenine dinucleotide phosphate in the cytosol. ketol-acid reductoisomerase (2-Acetolactate) (EC 1.1.1.86), encoded by 526978.3.1208.peg.
- (R)-2,3-Dihydroxy-3-methylpentanoate → 3-methyl-2-oxopentanoate + Water in the cytosol. Dihydroxy-acid dehydratase (2,3-dihydroxy-3-methylpentanoate) (EC 4.2.1.9), encoded by 526978.3.1605.peg.
- 2-Oxoglutarate + L-isoleucine ⇌ 3-methyl-2-oxopentanoate + L-glutamate in the cytosol. Isoleucine Transaminase (EC 2.6.1.42), encoded by 526978.3.1205_18.peg or 526978.3.1609_18.peg.
- 2-Oxoglutarate + L-leucine ⇌ 4-methyl-2-oxopentanoate + L-glutamate in the cytosol. Leucine Transaminase (EC 2.6.1.42, 2.6.1.6, 2.6.1.67), encoded by 526978.3.1205_18.peg or 526978.3.1609_18.peg.
- 2-Oxoglutarate + L-valine ⇌ 3-methyl-2-oxobutanoate + L-glutamate in the cytosol. Valine Transaminase (EC 2.6.1.42, 2.6.1.6), encoded by 526978.3.1205_18.peg or 526978.3.1609_18.peg.
- 3-Carboxy-3-hydroxy-4-methylpentanoate + Coenzyme A + proton ⇌ 3-methyl-2-oxobutanoate + Acetyl-CoA + Water in the cytosol. 3-methyl-2-oxobutanoate synthase (EC 2.3.3.13, 4.1.3.12), encoded by 526978.3.1209.peg.
- proton + Pyruvate + Thiamine diphosphate → Carbon dioxide + Hydroxy ethyl Thiamin diphosphate in the cytosol. pyruvatethiamin diphosphate acetaldehydetransferase (EC 2.2.1.6), encoded by BCERE0015_RS12080 or ((BCERE0015_RS06740 or BCERE0015_RS08350) and (WP_000822952.1 or BCERE0015_RS08345 or BCERE0015_RS06745)) or BCERE0015_RS04150 or (BCERE0015_RS19105 and BCERE0015_RS19100) or (WP_000095876.1 or WP_000103533.1 or WP_002164572.1) or BCERE0015_RS12080.
- (S)-2-Acetolactate + Thiamine diphosphate ⇌ Hydroxy ethyl Thiamin diphosphate + Pyruvate in the cytosol. 2-Acetolactate pyruvate-lyase (carboxylating) (EC 2.2.1.6), encoded by 526978.3.1206_6.peg or 526978.3.1207_7.peg or 526978.3.1607_7.peg or 526978.3.1608_6.peg.
- proton + 2 Pyruvate → (S)-2-Acetolactate + Carbon dioxide in the cytosol. acetolactate synthase (EC 2.2.1.6), encoded by WP_000095876.1 or WP_002164572.1 or WP_000103533.1.
- (S)-2-Acetolactate ⇌ 2-Oxo-3-hydroxyisovalerate in the cytosol. (S)-2-Acetolactate isomerase (EC 5.4.99.3, 1.1.1.86), encoded by 526978.3.1208.peg.
- (R)-2,3-Dihydroxy-3-methylbutanoate + Nicotinamide adenine dinucleotide phosphate ⇌ 2-Oxo-3-hydroxyisovalerate + proton + Nicotinamide adenine dinucleotide phosphate - reduced in the cytosol. ketol-acid reductoisomerase (2,3-dihydroxy-3-methylbutanoate) (EC 1.1.1.86), encoded by 526978.3.1208.peg.
- (R)-2,3-Dihydroxy-3-methylbutanoate + Nicotinamide adenine dinucleotide phosphate ⇌ (S)-2-Acetolactate + proton + Nicotinamide adenine dinucleotide phosphate - reduced in the cytosol. ketol-acid reductoisomerase (2,3-dihydroxy-3-methylbutanoate) (EC 1.1.1.86), encoded by 526978.3.1208.peg.
- S-Acetyldihydrolipoamide + Thiamine diphosphate → Hydroxy ethyl Thiamin diphosphate + lipoamide in the cytosol. Lipoamide synthase (EC 1.2.4.1), encoded by BCERE0015_RS19100 and BCERE0015_RS19105.
- (S)-3-Hydroxyisobutyryl-CoA + Water → 3-hydroxy-2-methylpropanoate + Coenzyme A + proton in the cytosol. 3-hydroxyisobutyryl-CoA hydrolase (EC 3.1.2.4), encoded by (WP_000139775.1 or BCERE0015_RS11395) or (BCERE0015_RS11395 or WP_000139775.1).
- 3-hydroxy-2-methylpropanoate + Nicotinamide adenine dinucleotide → 2-methyl-3-oxopropanoate + proton + Nicotinamide adenine dinucleotide - reduced in the cytosol. 3 hydroxyisobutyrate dehydrogenase (EC 1.1.1.31), encoded by (BCERE0015_RS11380 or WP_000400429.1 or WP_000719409.1) or BCERE0015_RS24315 or (WP_000400429.1 or BCERE0015_RS11380 or WP_000719409.1).
- 2-methyl-3-oxopropanoate + Coenzyme A + Nicotinamide adenine dinucleotide → Carbon dioxide + Nicotinamide adenine dinucleotide - reduced + Propanoyl-CoA in the cytosol. methylmalonate-semialdehyde dehydrogenase (EC 1.2.1.27), encoded by BCERE0015_RS11385.
- 2 2-methylbutanoyl-CoA(4-) + O2 → 2 2-methylcrotonoyl-CoA(4-) + 2 Water in the cytosol. (S)-2-methylbutanoyl-CoA:oxygen 2,3-oxidoreductase (EC 1.3.8.1), encoded by BCERE0015_RS25975 or BCERE0015_RS11375 or BCERE0015_RS13660 or BCERE0015_RS24325 or BCERE0015_RS25970.
- Flavin adenine dinucleotide oxidized + Isovaleryl-CoA ⇌ 3-methylbut-2-enoyl-CoA(4-) + Flavin adenine dinucleotide reduced in the cytosol. 3-Methylbutanoyl-CoA:(acceptor) 2,3-oxidoreductase (EC 1.3.8.4), encoded by BCERE0015_RS27525.
- 3-methylbut-2-enoyl-CoA(4-) + ATP + Bicarbonate ⇌ trans-3-methylglutaconyl-CoA(5-) + ADP + proton + hydrogenphosphate in the cytosol. Methylcrotonyl-CoA carboxylase (EC 6.4.1.4), encoded by BCERE0015_RS27550 and BCERE0015_RS27530.
- Hydroxymethylglutaryl-CoA ⇌ trans-3-methylglutaconyl-CoA(5-) + Water in the cytosol. (S)-3-Hydroxy-3-methylglutaryl-CoA hydro-lyase (EC 4.2.1.18), encoded by BCERE0015_RS27545 or BCERE0015_RS27545.
- 2 isobutyryl-CoA(4-) + O2 → 2 2-Methylprop-2-enoyl-CoA + 2 Water in the cytosol. acyl-CoA dehydrogenase (Isobutiryl-CoA) (EC 1.3.8.1), encoded by BCERE0015_RS25970 or BCERE0015_RS24325 or BCERE0015_RS13660 or BCERE0015_RS11375 or BCERE0015_RS25975.
- L-leucine ⇌ (3R)-beta-Leucine in the cytosol. (2S)-alpha-Leucine 2,3-aminomutase, encoded by BCERE0015_RS23650 or WP_001002067.1.
- (R)-2,3-Dihydroxy-3-methylbutanoate → 3-methyl-2-oxobutanoate + Water in the cytosol. dihydroxy-acid dehydratase (2,3-dihydroxy-3-methylbutanoate) (EC 4.2.1.9), encoded by 526978.3.1605.peg.
- D-erythro-3-Methylmalate + Nicotinamide adenine dinucleotide → 2-Oxobutanoate + Carbon dioxide + Nicotinamide adenine dinucleotide - reduced in the cytosol. (2R,3S)-3-methylmalate:NAD+ oxidoreductase, encoded by 526978.3.1210.peg.
- 3-Carboxy-2-hydroxy-4-methylpentanoate + Nicotinamide adenine dinucleotide ⇌ 3-Carboxy-4-methyl-2-oxopentanoate + proton + Nicotinamide adenine dinucleotide - reduced in the cytosol. 3-isopropylmalate dehydrogenase (EC 1.1.1.85), encoded by 526978.3.1210.peg.
- 3-Carboxy-4-methyl-2-oxopentanoate + proton → 4-methyl-2-oxopentanoate + Carbon dioxide in the cytosol. 2-Oxo-4-methyl-3-carboxypentanoate decarboxylation (EC 1.1.1.85), no gene assigned.
- 3-Carboxy-2-hydroxy-4-methylpentanoate ⇌ 2-Isopropylmaleate + Water in the cytosol. 3-isopropylmalate dehydratase (EC 4.2.1.33), encoded by 526978.3.1211_15.peg or 526978.3.1212_16.peg.
- 2-Isopropylmaleate + Water ⇌ 3-Carboxy-3-hydroxy-4-methylpentanoate in the cytosol. 2-isopropylmalate hydratase (EC 4.2.1.33), encoded by 526978.3.1211_15.peg or 526978.3.1212_16.peg.
- Water + L-leucine + Nicotinamide adenine dinucleotide → 4-methyl-2-oxopentanoate + proton + Nicotinamide adenine dinucleotide - reduced + Ammonium in the cytosol. L-leucine:NAD+ oxidoreductase(deaminating) irreversible, encoded by WP_000171355.1 or BCERE0015_RS19930.
- Water + L-isoleucine + Nicotinamide adenine dinucleotide → 3-methyl-2-oxopentanoate + proton + Nicotinamide adenine dinucleotide - reduced + Ammonium in the cytosol. ile-L[c]:nad[c]+ oxidoreductase(deaminating) irreversible, encoded by BCERE0015_RS19930 or WP_000171355.1.
- 2-methylacetoacetyl-CoA(4-) + Coenzyme A → Acetyl-CoA + Propanoyl-CoA in the cytosol. 2-Methylacetyl-CoA thiolase (EC 2.3.1.16), encoded by BCERE0015_RS25985 or (BCERE0015_RS20665 or BCERE0015_RS17125 or BCERE0015_RS24320).
- L-erythro-3-Methylmalyl-CoA ⇌ Water + proton + Mesaconyl-CoA in the cytosol. (2R,3S)-2-methylmalyl-CoA hydro-lyase (2-methylfumaryl-CoA-forming), encoded by BCERE0015_RS22725 or WP_000914180.1 or WP_033685304.1 or WP_000406876.1 or WP_000939818.1 or WP_000111564.1 or WP_000486377.1.
- Coenzyme A + 3-oxopropanoate + Nicotinamide adenine dinucleotide → Acetyl-CoA + Carbon dioxide + Nicotinamide adenine dinucleotide - reduced in the cytosol. methylmalonate-semialdehyde dehydrogenase (malonic semialdehyde) (EC 1.2.1.27), encoded by BCERE0015_RS11385.